AGORA2 Acinetobacter baumannii AB 2008 15 45: Glutathione metabolism
Organism: Acinetobacter baumannii AB 2008 15 45
7 reactions and 11 genes.

- L-3-Cyanoalanine + L-glutamate + proton <-> gamma-Glutamyl-beta-cyanoalanine + Water in the cytosol. (5-Glutamyl)-peptide:amino-acid 5-glutamyltransferase (EC 2.3.2.2), encoded by B752_RS0108460.
- L-3-Cyanoalanine + L-glutamate + 2 proton -> gamma-Glutamyl-3-aminopropiononitrile + Carbon dioxide + Water in the cytosol. (5-Glutamyl)-peptide:amino-acid 5-glutamyltransferase (EC 2.3.2.2), encoded by B752_RS0108460.
- L-cysteinylglycine + Water -> L-cysteine + Glycine in the cytosol. Alanyl Aminopeptidase (Cys-Gly) (EC 3.4.11.1, 3.4.11.2, 3.4.11.23, 3.4.13.-, 3.4.13.18), encoded by (B752_RS0113890 or B752_RS0100355) or B752_RS0105675 or (B752_RS0118845 or B752_RS0118455) or B752_RS0113615.
- ATP + L-cysteine + L-glutamate -> ADP + gamma-L-Glutamyl-L-cysteine + proton + hydrogenphosphate in the cytosol. Gamma-Glutamylcysteine Synthetase (EC 6.3.2.2), encoded by B752_RS0103380.
- ATP + gamma-L-Glutamyl-L-cysteine + Glycine -> ADP + Reduced glutathione + proton + hydrogenphosphate in the cytosol. Glutathione Synthetase (EC 6.3.2.3), encoded by B752_RS0115090.
- 2 Reduced glutathione + Hydrogen peroxide -> Oxidized glutathione + 2 Water in the cytosol. Glutathione Peroxidase (EC 1.11.1.9), encoded by B752_RS0104730 or B752_RS0102225.
- L-cysteinylglycine + L-glutamate -> Reduced glutathione + Water in the cytosol. Gamma-glutamyltransferase (EC 2.3.2.2), encoded by B752_RS0108460.

Genes: B752_RS0108460, B752_RS0113890, B752_RS0100355, B752_RS0105675, B752_RS0118845, B752_RS0118455, B752_RS0113615, B752_RS0103380, B752_RS0104730, B752_RS0102225, B752_RS0115090